AGORA2 Ruminococcus flavefaciens ATCC 19208: Histidine metabolism
Organism: Ruminococcus flavefaciens ATCC 19208
13 reactions and 15 genes.

1. ATP phosphoribosyltransferase, EC 2.4.2.17
   ATP + 5-Phospho-alpha-D-ribose 1-diphosphate → Diphosphate + 1-(5-Phosphoribosyl)-ATP  (cytosol)
   Genes: g.210295.CDS.1444 or (g.210295.CDS.1394 and unknown gene)
   MetaNetX MNXR68424

2. phosphoribosyl-ATP pyrophosphatase, EC 3.6.1.31
   H2O + 1-(5-Phosphoribosyl)-ATP → H+ + Diphosphate + 1-(5-Phosphoribosyl)-AMP  (cytosol)
   Genes: (g.210295.CDS.1766 or g.210295.CDS.1469) and g.210295.CDS.1766
   MetaNetX MNXR4426

3. phosphoribosyl-AMP cyclohydrolase, EC 3.5.4.19
   H2O + 1-(5-Phosphoribosyl)-AMP → 1-(5-Phosphoribosyl)-5-[(5-phosphoribosylamino)methylideneamino]imidazole-4-carboxamide  (cytosol)
   Genes: (g.210295.CDS.1766 or g.210295.CDS.1469) and g.210295.CDS.1766
   MetaNetX MNXR4424

4. 1-(5-phosphoribosyl)-5-[(5-phosphoribosylamino)methylideneamino)imidazole-4-carboxamide isomerase, EC 5.3.1.16
   1-(5-Phosphoribosyl)-5-[(5-phosphoribosylamino)methylideneamino]imidazole-4-carboxamide ⇌ 5-[(5-phospho-1-deoxyribulos-1-ylamino)methylideneamino]-1-(5-phosphoribosyl)imidazole-4-carboxamide  (cytosol)
   Genes: g.210295.CDS.1341
   MetaNetX MNXR4439

5. Imidazole-glycerol-3-phosphate synthase, EC 2.4.2.-
   L-glutamine + 5-[(5-phospho-1-deoxyribulos-1-ylamino)methylideneamino]-1-(5-phosphoribosyl)imidazole-4-carboxamide → 5-Amino-1-(5-Phospho-D-ribosyl)imidazole-4-carboxamide + D-erythro-1-(Imidazol-4-yl)glycerol 3-phosphate + L-glutamate + H+  (cytosol)
   Genes: g.210295.CDS.1997 and g.210295.CDS.1808
   MetaNetX MNXR31741

6. imidazoleglycerol-phosphate dehydratase, EC 4.2.1.19
   D-erythro-1-(Imidazol-4-yl)glycerol 3-phosphate → H2O + 3-(Imidazol-4-yl)-2-oxopropyl phosphate  (cytosol)
   Genes: g.210295.CDS.1912 or g.210295.CDS.2216
   MetaNetX MNXR3090

7. Histidinol-phosphate aminotransferase (EC 2.6.1.9)
   2-Oxoglutarate + L-Histidinol phosphate ⇌ L-glutamate + 3-(Imidazol-4-yl)-2-oxopropyl phosphate  (cytosol)
   Genes: unknown gene and g.210295.CDS.1171
   MetaNetX MNXR31722

8. formimidoylglutamase, EC 3.5.3.8
   N-Formimidoyl-L-glutamate + H2O + H+ → Formamide + L-glutamate  (cytosol)
   Genes: g.210295.CDS.650
   MetaNetX MNXR33152

9. histidinol-phosphatase, EC 3.1.3.15
   H2O + L-Histidinol phosphate → L-Histidinol + phosphate  (cytosol)
   Genes: g.210295.CDS.1816 or g.210295.CDS.2782
   MetaNetX MNXR2969

10. histidinol dehydrogenase, EC 1.1.1.23
   H2O + L-Histidinol + 2 NAD+ → 3 H+ + L-histidine + 2 NADH  (cytosol)
   Genes: g.210295.CDS.1164
   MetaNetX MNXR2968

11. L-histidinol:NAD+ oxidoreductase
   L-Histidinol + NAD+ ⇌ H+ + L-Histidinal + NADH  (cytosol)
   Genes: g.210295.CDS.1164 or g.210295.CDS.1164
   MetaNetX MNXR58251

12. L-histidinal:NAD+ oxidoreductase
   H2O + L-Histidinal + NAD+ → 2 H+ + L-histidine + NADH  (cytosol)
   Genes: g.210295.CDS.1164 or g.210295.CDS.1164
   MetaNetX MNXR59227

13. Urocanase, EC 4.2.1.49
   H2O + Urocanate → 4-Imidazolone-5-propanoate  (cytosol)
   Genes: g.210295.CDS.1470
   KEGG R02914; MetaNetX MNXR105150

Genes: g.210295.CDS.1444, g.210295.CDS.1394, g.210295.CDS.650, g.210295.CDS.1164, g.210295.CDS.1816, g.210295.CDS.2782, g.210295.CDS.1171, g.210295.CDS.1997, g.210295.CDS.1808, g.210295.CDS.1912, g.210295.CDS.2216, g.210295.CDS.1766, g.210295.CDS.1469, g.210295.CDS.1341, g.210295.CDS.1470